# Sulfur metabolism - Halomonas sp. FeN2
KEGG pathway hafn00920
Organism: Halomonas sp. FeN2 (Prokaryotes > Bacteria > other Gammaproteobacteria > Halomonas)
The steps and any description are KEGG's general ones. This genome's genes are matched to them by orthology.
Only part of this genome's gene assignments is listed here.
Class: Metabolism > Energy metabolism

Sulfur is an essential element for life and the metabolism of organic sulfur compounds plays an important role in the global sulfur cycle. Sulfur occurs in various oxidation states ranging from +6 in sulfate to -2 in sulfide (H2S). Sulfate reduction can occur in both an energy consuming assimilatory pathway and an energy producing dissimilatory pathway. The assimilatory pathway, which is found in a wide range of organisms, produces reduced sulfur compounds for the biosynthesis of S-containing amino acids and does not lead to direct excretion of sulfide. In the dissimilatory pathway, which is restricted to obligatory anaerobic bacterial and archaeal lineages, sulfate (or sulfur) is the terminal electron acceptor of the respiratory chain producing large quantities of inorganic sulfide. Both pathways start from the activation of sulfate by reaction with ATP to form adenylyl sulfate (APS). In the assimilatory pathway APS is converted to 3'-phosphoadenylyl sulfate (PAPS) and then reduced to sulfite, and sulfite is further reduced to sulfide by the assimilatory sulfite reductase. In the dissimilatory pathway APS is directly reduced to sulfite, and sulfite is further reduced to sulfide by the dissimilatory sulfite reductase. The capacity for oxidation of sulfur is quite widespread among bacteria and archaea, comprising phototrophs and chemolithoautotrophs. The SOX (sulfur-oxidation) system is a well-known sulfur oxidation pathway and is found in both photosynthetic and non-photosynthetic sulfur-oxidizing bacteria. Green sulfur bacteria and purple sulfur bacteria carry out anoxygenic photosynthesis with reduced sulfur compounds such as sulfide and elemental sulfur, as well as thiosulfate (in some species with the SOX system), as the electron donor for photoautotrophic growth. In some chemolithoautotrophic sulfur oxidizers (such as Thiobacillus denitrificans), it has been suggested that dissimilatory sulfur reduction enzymes operate in the reverse direction, forming a sulfur oxidation pathway from sulfite to APS and then to sulfate.

Sulfur oxidation, tetrathionate intermediate (S4I) pathway, thiosulfate => sulfur + sulfate + thiosulfate (module M00984, partly present):
1) Thiosulfate => Tetrathionate. 2 Thiosulfate + Decylubiquinone <=> Tetrathionate + Decylubiquinol (R07177, EC 1.8.5.2). Catalysed by thiosulfate dehydrogenase (quinone) large subunit: KF947_08185. Alternatively: 2 Thiosulfate + 2 Ferricytochrome c <=> Tetrathionate + 2 Ferrocytochrome c (R00029, EC 1.8.2.2). Catalysed by thiosulfate dehydrogenase: KF947_18805.
2) Tetrathionate => Sulfur + Thiosulfate + Sulfate. Reaction R13400.

Dimethylsulfoniopropionate (DMSP) degradation, demethylation pathway, DMSP => methanethiol (module M00990, partly present):
1) S,S-Dimethyl-beta-propiothetin => 3-(Methylthio)propanoate. Reaction R10333.
2) 3-(Methylthio)propanoate => 3-(Methylthio)propanoyl-CoA. ATP + 3-(Methylthio)propanoate + CoA <=> AMP + Diphosphate + 3-(Methylthio)propanoyl-CoA (R10820, EC 6.2.1.44). Catalysed by 3-(methylthio)propionyl---CoA ligase: KF947_17430.
3) 3-(Methylthio)propanoyl-CoA => 3-(Methylthio)acryloyl-CoA. 3-(Methylthio)propanoyl-CoA + Acceptor <=> 3-(Methylthio)acryloyl-CoA + Reduced acceptor (R11130, EC 1.3.99.41). Catalysed by 3-(methylsulfanyl)propanoyl-CoA dehydrogenase: KF947_02975, KF947_17425.
4) 3-(Methylthio)acryloyl-CoA => Methanethiol + Acetaldehyde. Reaction R10936.

Further reactions:
- Sulfate <=> Adenylyl sulfate. ATP + Sulfate <=> Diphosphate + Adenylyl sulfate (R00529, EC 2.7.7.4). Catalysed by sulfate adenylyltransferase subunit 1: cysN (KF947_19505); sulfate adenylyltransferase subunit 2: cysD (KF947_19500).
- 3'-Phosphoadenylyl sulfate => Sulfite. Thioredoxin + 3'-Phosphoadenylyl sulfate <=> Thioredoxin disulfide + Sulfite + Adenosine 3',5'-bisphosphate (R02021, EC 1.8.4.8). Catalysed by phosphoadenosine phosphosulfate reductase: KF947_03290.
- Sulfite <=> Hydrogen sulfide. Hydrogen sulfide + 3 NADP+ + 3 H2O <=> Sulfite + 3 NADPH + 3 H+ (R00858, EC 1.8.1.2). Catalysed by sulfite reductase (NADPH) hemoprotein beta-component: KF947_00735.
- L-Serine => O-Acetyl-L-serine. L-Serine + Acetyl-CoA <=> O-Acetyl-L-serine + CoA (R00586, EC 2.3.1.30). Catalysed by serine O-acetyltransferase: cysE (KF947_11140), cysE (KF947_14945).
- 3'-Phosphoadenylyl sulfate => Adenylyl sulfate. 3'-Phosphoadenylyl sulfate + H2O <=> Adenylyl sulfate + Orthophosphate (R00508, EC 3.1.3.7). Catalysed by 3'(2'), 5'-bisphosphate nucleotidase: cysQ (KF947_07215).
- Thiosulfate => Sulfite. Thiosulfate + Cyanide ion <=> Sulfite + Thiocyanate (R01931, EC 2.8.1.1). Catalysed by thiosulfate/3-mercaptopyruvate sulfurtransferase: KF947_05635, KF947_17160, KF947_19685.
- L-Homoserine => O-Succinyl-L-homoserine. Succinyl-CoA + L-Homoserine <=> CoA + O-Succinyl-L-homoserine (R01777, EC 2.3.1.46). Catalysed by homoserine O-acetyltransferase/O-succinyltransferase: KF947_13430, KF947_15140.

Other genes on the map:
- KF947_03405: TOBE-like domain-containing protein [K02045; EC 7.3.2.3]
- cysT (KF947_03395): sulfate/thiosulfate transport system permease protein [K02046]
- cysP (KF947_03390): sulfate/thiosulfate transport system substrate-binding protein [K02048]
